Chlorocyclohexane and chlorobenzene degradation in Polaromonas sp. (strain JS666 / ATCC BAA-500)
Subsystem of Path2Models BMID000000141774, a genome-scale metabolic model of Polaromonas sp. (strain JS666 / ATCC BAA-500). It holds 13 reactions and 22 genes.
The model assigns no subsystems; reactions are grouped by the KEGG pathway of their KEGG reaction, so a group may be only a fragment of its pathway. Arrows are two-way because the pipeline did not curate directions.

1. 4-carboxymethylenebut-2-en-4-olide lactonohydrolase (MNXR60298_i), EC 3.1.1.45
   H2O + trans-dienelactone ⇌ H(+) + maleylacetate  (intracellular)
   Genes: Bpro_0241 or Bpro_1733 or Bpro_2724 or MetaCyc_GHI4_962_MONOMER or MetaCyc_GHI4_2454_MONOMER or MetaCyc_GHI4_3445_MONOMER
   KEGG R06838

2. Benzene-1,2,4-triol:oxygen 1,2-oxidoreductase (decyclizing) (MNXR7543_i), EC 1.13.11.37
   2 H(+) + maleylacetate ⇌ dioxygen + benzene-1,2,4-triol  (intracellular)
   Genes: Bpro_2064
   KEGG R03891, R04061

3. benzene,NADH:oxygene 1,2-oxidoreductase (MNXR7517_i), EC 1.14.12.3
   H(+) + NADH(2-) + benzene + dioxygen ⇌ cis-1,2-dihydrobenzene-1,2-diol + NAD(+)  (intracellular)
   Genes: Bpro_0985 or Bpro_4275 or Bpro_5151 or Bpro_5300
   KEGG R03543

4. R05446 (MNXR16113_i), EC 1.14.13.-
   H2O + Cl(-) + 5-chlorohydroxyquinol + 2 NAD(+) ⇌ H(+) + 2 NADH(2-) + 2,5-dichloro-p-quinol + dioxygen  (intracellular)
   Genes: Bpro_5151 or Bpro_5300
   KEGG R05446

5. R04258 (MNXR15616_i), EC 1.13.11.1
   2 H(+) + 3-chloro-cis,cis-muconate(2-) ⇌ 4-chlorocatechol + dioxygen  (intracellular)
   KEGG R04258

6. 4-Carboxymethylenebut-2-en-4-olide lactonohydrolase (MNXR10798_i), EC 3.1.1.45
   H2O + 4-carboxylatomethylenebut-2-en-4-olide ⇌ H(+) + maleylacetate  (intracellular)
   Genes: Bpro_0241 or Bpro_1733 or Bpro_2724 or MetaCyc_GHI4_962_MONOMER or MetaCyc_GHI4_2454_MONOMER or MetaCyc_GHI4_3445_MONOMER
   KEGG R03893

7. 4-carboxymethylenebut-2-en-4-olide lactonohydrolase (MNXR60296_i), EC 3.1.1.45
   H2O + 2,5-dichloro-trans-dienelactone ⇌ H(+) + 2,5-dichloro-4-oxohex-2-enedioate(2-)  (intracellular)
   Genes: Bpro_0241 or Bpro_1733 or Bpro_2724
   KEGG R06835

8. R05511 (MNXR16163_i), EC 3.1.1.45
   H2O + cis-2-chloro-4-carboxylatomethylenebut-2-en-1,4-olide ⇌ H(+) + 2-chloromaleylacetate  (intracellular)
   Genes: Bpro_0241 or Bpro_1733 or Bpro_2724
   KEGG R05511

9. R05390 (MNXR16060_i), EC 5.5.1.1
   H(+) + 3-chloro-cis,cis-muconate(2-) ⇌ CO(2) + Cl(-) + protoanemonin  (intracellular)
   Genes: Bpro_4404
   KEGG R05390

10. Protoanemonin lactonohydrolase (MNXR41907_i), EC 3.1.1.45
   H2O + protoanemonin ⇌ H(+) + cis-Acetylacrylate  (intracellular)
   Genes: Bpro_0241 or Bpro_1733 or Bpro_2724
   KEGG R05510

11. Chloroacetic acid halidohydrolase (MNXR9912_i), EC 3.8.1.10, 3.8.1.2, 3.8.1.3, 3.8.1.9
   H(+) + glycolate + Cl(-) ⇌ chloroacetate + H2O  (intracellular)
   Genes: Bpro_3067 or Bpro_0056 or Bpro_0530 or Bpro_4516 or Bpro_5186 or MetaCyc_GHI4_777_MONOMER or MetaCyc_GHI4_601_MONOMER or MetaCyc_GHI4_1251_MONOMER or MetaCyc_GHI4_5234_MONOMER
   KEGG R05287

12. 2,3,5-trichlorodienelactone lactonohydrolase (MNXR61046_i), EC 3.1.1.45
   H2O + 2,3,5-Trichlorodienelactone ⇌ H(+) + 2,3,5-trichloromaleylacetic acid  (intracellular)
   Genes: Bpro_0241 or Bpro_1733 or Bpro_2724
   KEGG R09136

13. 2-Chloro-2,5-dihydro-5-oxofuran-2-acetate lyase (decyclizing) (MNXR6760_i), EC 5.5.1.7
   H(+) + 3-chloro-cis,cis-muconate(2-) ⇌ (2-chloro-5-oxo-2,5-dihydro-2-furyl)acetate  (intracellular)
   Genes: MetaCyc_GHI4_5122_MONOMER
   KEGG R04259

Genes: Bpro_0241, Bpro_1733, Bpro_2724, MetaCyc_GHI4_962_MONOMER, MetaCyc_GHI4_2454_MONOMER, MetaCyc_GHI4_3445_MONOMER, Bpro_3067, Bpro_0056, Bpro_0530, Bpro_4516, Bpro_5186, MetaCyc_GHI4_777_MONOMER, MetaCyc_GHI4_601_MONOMER, MetaCyc_GHI4_1251_MONOMER, MetaCyc_GHI4_5234_MONOMER, Bpro_0985, Bpro_4275, Bpro_5151, Bpro_5300, Bpro_2064, Bpro_4404, MetaCyc_GHI4_5122_MONOMER